One subsystem of AGORA2 Salmonella enterica subsp enterica serovar Enteritidis str SE10, a genome-scale metabolic model of Salmonella enterica subsp enterica serovar Enteritidis str SE10, version 2.01: 16 reactions and 27 genes.

1. 5-Hydroxy-L-Tryptophan Decarboxy-Lyase, EC 4.1.1.28
   5-hydroxy-L-tryptophan + H+ → CO2 + Serotonin  (cytosol)
   Genes: SEE10_RS32325 or WP_001005548.1
   MetaNetX MNXR95078

2. 5-Hydroxykynurenamine Decarboxy-Lyase, EC 4.1.1.28
   5-hydroxykynurenine + H+ → 5-Hydroxykynurenamine + CO2  (cytosol)
   Genes: SEE10_RS32325 or WP_001005548.1
   MetaNetX MNXR279

3. Acetyl Coenzyme A C-Acetyltransferase, EC 2.3.1.9
   2 Acetyl-CoA ⇌ Acetoacetyl-CoA + CoA  (cytosol)
   Genes: (WP_001248128.1 or SEE10_RS41575 or SEE10_RS38760 or WP_000438783.1) or (WP_000665980.1 or SEE10_RS25275 or SEE10_RS41575 or SEE10_RS38760)
   Rhea 21039; KEGG R00238; MetaNetX MNXR95194

4. anthranilate synthase, EC 4.1.3.27
   chorismate + L-glutamine → anthranilate + L-glutamate + H+ + Pyruvate  (cytosol)
   Genes: 696865.3.2802_2_5.peg or 696865.3.2803_1.peg
   MetaNetX MNXR32743

5. anthranilate phosphoribosyltransferase, EC 2.4.2.18
   anthranilate + 5-Phospho-alpha-D-ribose 1-diphosphate → Diphosphate + N-(5-Phospho-D-ribosyl)anthranilate  (cytosol)
   Genes: 696865.3.2802_2_5.peg
   MetaNetX MNXR68365

6. phosphoribosylanthranilate isomerase, EC 5.3.1.24
   N-(5-Phospho-D-ribosyl)anthranilate ⇌ 1-(2-Carboxyphenylamino)-1-deoxy-D-ribulose 5-phosphate  (cytosol)
   Genes: 696865.3.2801_9_6.peg
   MetaNetX MNXR4422

7. indole-3-glycerol-phosphate synthase, EC 4.1.1.48
   1-(2-Carboxyphenylamino)-1-deoxy-D-ribulose 5-phosphate + H+ → C-(3-Indolyl)-glycerol 3-phosphate + CO2 + H2O  (cytosol)
   Genes: 696865.3.2801_9_6.peg
   MetaNetX MNXR3091

8. tryptophan synthase (indoleglycerol phosphate), EC 4.2.1.20
   C-(3-Indolyl)-glycerol 3-phosphate + L-serine → Glyceraldehyde 3-phosphate + H2O + L-tryptophan  (cytosol)
   Genes: 696865.3.2799_10.peg or 696865.3.2800_11.peg
   MetaNetX MNXR7565

9. (1S,2R)-1-C-(indol-3-yl)glycerol 3-phosphate, EC 4.2.1.20
   C-(3-Indolyl)-glycerol 3-phosphate ⇌ Glyceraldehyde 3-phosphate + Indole  (cytosol)
   Genes: (SEE10_RS37740 and SEE10_RS37745) or SEE10_RS25775
   MetaNetX MNXR9546

10. tryptophan synthase (indole), EC 4.2.1.122, 4.2.1.20
   Indole + L-serine → H2O + L-tryptophan  (cytosol)
   Genes: (SEE10_RS37745 and SEE10_RS37740) or SEE10_RS25775

11. L-Tryptophan Decarboxy-Lyase, EC 4.1.1.28
   H+ + L-tryptophan → CO2 + Tryptamine  (cytosol)
   Genes: WP_001005548.1 or SEE10_RS32325
   Rhea 30342; KEGG R00685; MetaNetX MNXR101250

12. anthranilate synthase 2, EC 4.1.3.27
   chorismate + Ammonium → anthranilate + H2O + H+ + Pyruvate  (cytosol)
   Genes: (SEE10_RS37760 and SEE10_RS37755) or (WP_000052230.1 or SEE10_RS25755)
   MetaNetX MNXR81688

13. 5-(2-Formylethyl)-4,6-dihydroxypicolinate: NADP+ Oxidoreductase
   5-(beta-Formylethyl)-4,6-dihydroxypicolinate + H2O + NADP+ ⇌ 5-(beta-Carboxyethyl)-4,6-dihydroxypicolinate + 2 H+ + NADPH  (cytosol)
   Genes: SEE10_RS28610 or WP_001289141.1 or WP_000799940.1

14. 5-(2-Formylethyl)-4,6-dihydroxypicolinate: NAD+ Oxidoreductase
   5-(beta-Formylethyl)-4,6-dihydroxypicolinate + H2O + NAD+ ⇌ 5-(beta-Carboxyethyl)-4,6-dihydroxypicolinate + 2 H+ + NADH  (cytosol)
   Genes: SEE10_RS28610 or WP_001289141.1 or WP_000799940.1

15. Catalase, EC 1.11.1.6
   2 3-hydroxyanthranilate + 4 O2 → Cinnavalininate + 2 Hydrogen peroxide + 4 H+ + 2 superoxide  (cytosol)
   Genes: WP_000488349.1 or SEE10_RS32385 or SEE10_RS29400
   KEGG R02670

16. Picolinic Acid Decarboxylase, EC 4.1.1.45
   cis,cis-2-amino-3-(3-oxoprop-1-enyl)but-2-enedioate + H+ → 2-aminomuconate 6-semialdehyde(1-) + CO2  (cytosol)
   Genes: WP_001265689.1
   Rhea 16560; KEGG R04323; MetaNetX MNXR102410

Subsystem: Tryptophan metabolism